ModelinRefCondition_utp_c (bgoli/cbmpy-dev): Valine, leucine, and isoleucine metabolism
Organism: an organism or community that the file does not name
14 reactions.
The model file names no subsystems; reactions are grouped by the subsystem or pathway that their identifiers have in BiGG, VMH, KEGG or MetaCyc, so a group may be only a fragment of its pathway.

1. 3-isopropylmalate dehydrogenase reversible, EC 1.1.1.85
   NAD+ + 3-Carboxy-2-hydroxy-4-methylpentanoate → H+ + NADH + 3-Carboxy-4-methyl-2-oxopentanoate  (cytosol)

2. 2-Oxo-4-methyl-3-carboxypentanoate decarboxylation, EC 1.1.1.85
   H+ + 3-Carboxy-4-methyl-2-oxopentanoate → CO2 + 4-Methyl-2-oxopentanoate  (cytosol)

3. leucine transaminase (irreversible), EC 2.6.1.42, 2.6.1.6, 2.6.1.67
   L-Glutamate + 4-Methyl-2-oxopentanoate → 2-Oxoglutarate + L-Leucine  (cytosol)

4. valine transaminase, EC 2.6.1.42, 2.6.1.6
   2-Oxoglutarate + L-Valine ⇌ L-Glutamate + 3-Methyl-2-oxobutanoate  (cytosol)

5. 2-isopropylmalate synthase, EC 2.3.3.13
   H2O + Acetyl-CoA + 3-Methyl-2-oxobutanoate → H+ + CoA + 3-Carboxy-3-hydroxy-4-methylpentanoate  (cytosol)

6. 2-isopropylmalate hydratase, EC 4.2.1.33
   H2O + 2-Isopropylmaleate ⇌ 3-Carboxy-3-hydroxy-4-methylpentanoate  (cytosol)

7. leucine transaminase, EC 2.6.1.42, 2.6.1.6, 2.6.1.67
   2-Oxoglutarate + L-Leucine ⇌ L-Glutamate + 4-Methyl-2-oxopentanoate  (cytosol)

8. isoleucine transaminase, EC 2.6.1.42
   2-Oxoglutarate + L-Isoleucine ⇌ L-Glutamate + (S)-3-Methyl-2-oxopentanoate  (cytosol)

9. Dihydroxy-acid dehydratase (2,3-dihydroxy-3-methylpentanoate), EC 4.2.1.9
   (R)-2,3-Dihydroxy-3-methylpentanoate → H2O + (S)-3-Methyl-2-oxopentanoate  (cytosol)

10. acetolactate synthase, EC 2.2.1.6
   H+ + 2 Pyruvate → CO2 + (S)-2-Acetolactate  (cytosol)

11. L-threonine deaminase, EC 4.3.1.19
   L-Threonine → Ammonium + 2-Oxobutanoate  (cytosol)

12. 2-aceto-2-hydroxybutanoate synthase, EC 2.2.1.6
   H+ + Pyruvate + 2-Oxobutanoate → CO2 + (S)-2-Aceto-2-hydroxybutanoate  (cytosol)

13. 3-isopropylmalate dehydratase, EC 4.2.1.33
   3-Carboxy-2-hydroxy-4-methylpentanoate ⇌ H2O + 2-Isopropylmaleate  (cytosol)

14. dihydroxy-acid dehydratase (2,3-dihydroxy-3-methylbutanoate), EC 4.2.1.9
   (R)-2,3-Dihydroxy-3-methylbutanoate → H2O + 3-Methyl-2-oxobutanoate  (cytosol)